Arginine and proline metabolism in Blautia torques ERR2221100
Subsystem of AGORA2 Blautia torques ERR2221100, a genome-scale metabolic model of Blautia torques ERR2221100, version 2.01. It holds 14 reactions and 16 genes.

1. 5-deoxyadenosine nuclosidase (5DOAN)
   5-Deoxyadenosine + H2O => 5-deoxyribose + Adenine  (cytosol)

2. acetylornithine transaminase (ACOTA), EC 2.6.1.11
   N(2)-acetyl-L-ornithine + 2-Oxoglutarate <=> 2-acetamido-5-oxopentanoate + L-glutamate  (cytosol)
   Genes: ERR2221100.contigs.RAST.CDS.1918 or ERR2221100.contigs.RAST.CDS.1691

3. glutamate 5-kinase (GLU5K), EC 2.7.2.11
   ATP + L-glutamate => ADP + L-Glutamate 5-phosphate  (cytosol)
   Genes: ERR2221100.contigs.RAST.CDS.876

4. Glutamate-5-semialdehyde dehydrogenase, reversible (G5SDr), EC 1.2.1.41
   L-Glutamate 5-phosphate + H+ + NADPH <=> L-Glutamate 5-semialdehyde + NADP+ + phosphate  (cytosol)
   Genes: ERR2221100.contigs.RAST.CDS.418

5. ornithine transacetylase (ORNTAC), EC 2.3.1.35
   N(2)-acetyl-L-ornithine + L-glutamate <=> N-acetyl-L-glutamate(2-) + Ornithine  (cytosol)
   Genes: ERR2221100.contigs.RAST.CDS.1693

6. acetylglutamate kinase (ACGK), EC 2.7.2.8
   N-acetyl-L-glutamate(2-) + ATP => N-acetyl-L-gamma-glutamyl phosphate(3-) + ADP  (cytosol)
   Genes: ERR2221100.contigs.RAST.CDS.1692

7. Adenosylmethionine Decarboxylase (ADMDC), EC 4.1.1.50
   S-Adenosyl-L-methionine + H+ => S-Adenosylmethioninamine + CO2  (cytosol)

8. arginine decarboxylase (ARGDC), EC 4.1.1.19
   L-arginine + H+ => agmatinium(2+) + CO2  (cytosol)
   Genes: ERR2221100.contigs.RAST.CDS.943 or ERR2221100.contigs.RAST.CDS.263

9. agmatinase (AGMT), EC 3.5.3.11
   agmatinium(2+) + H2O => Putrescine + Urea  (cytosol)
   Genes: ERR2221100.contigs.RAST.CDS.265

10. Carbamate kinase (CBMKr), EC 2.7.2.2
   ATP + CO2 + Ammonium <=> ADP + Carbamoyl phosphate + 2 H+  (cytosol)
   Genes: ERR2221100.contigs.RAST.CDS.924 or ERR2221100.contigs.RAST.CDS.1160

11. L-Erythro-4-Hydroxyglutamate:2-Oxoglutarate Aminotransferase (EHGLAT), EC 2.6.1.1
   2-Oxoglutarate + erythro-4-hydroxy-L-glutamate(1-) => 4-hydroxy-2-oxoglutarate(2-) + L-glutamate  (cytosol)
   Genes: ERR2221100.contigs.RAST.CDS.2184 or ERR2221100.contigs.RAST.CDS.2235

12. methylthioadenosine nucleosidase (MTAN), EC 3.2.2.16
   5-Methylthioadenosine + H2O => 5-Methylthio-D-ribose + Adenine  (cytosol)
   Genes: (ERR2221100.contigs.RAST.CDS.2268 or ERR2221100.contigs.RAST.CDS.672) and (ERR2221100.contigs.RAST.CDS.672 or ERR2221100.contigs.RAST.CDS.2268)

13. L-ProlineNADP+ 5-oxidoreductase (P5CRyr), EC 1.5.1.2
   NADP+ + L-proline <=> 1-Pyrroline-5-carboxylate + 2 H+ + NADPH  (cytosol)
   Genes: ERR2221100.contigs.RAST.CDS.740

14. L-ProlineNAD+ 5-Oxidoreductase (PRO1x), EC 1.5.1.2, 1.5.99.8
   NAD+ + L-proline => 1-Pyrroline-5-carboxylate + 2 H+ + NADH  (cytosol)
   Genes: ERR2221100.contigs.RAST.CDS.740

Genes: ERR2221100.contigs.RAST.CDS.1692, ERR2221100.contigs.RAST.CDS.1918, ERR2221100.contigs.RAST.CDS.1691, ERR2221100.contigs.RAST.CDS.265, ERR2221100.contigs.RAST.CDS.943, ERR2221100.contigs.RAST.CDS.263, ERR2221100.contigs.RAST.CDS.924, ERR2221100.contigs.RAST.CDS.1160, ERR2221100.contigs.RAST.CDS.2184, ERR2221100.contigs.RAST.CDS.2235, ERR2221100.contigs.RAST.CDS.418, ERR2221100.contigs.RAST.CDS.876, ERR2221100.contigs.RAST.CDS.2268, ERR2221100.contigs.RAST.CDS.672, ERR2221100.contigs.RAST.CDS.1693, ERR2221100.contigs.RAST.CDS.740